NAD/NADHphosphorylationanddephosphorylation in an organism or community that the file does not name
Subsystem of PlantCoreMetabolism v1.3.0 (cropsinsilico/tissue-specific-FBA-models), a genome-scale metabolic model of an organism or community that the file does not name. It holds 4 reactions and 88 genes.

1. NADH-DEHYDROG-A-RXN:NADH dehydrogenase (ubiquinone), EC 1.6.5.3
   5 H+ [m1] + NADH [m1] + UBIQUINONE [mi1] -> 4 H+ [compartment i1] + NAD [m1] + UBIQUINOL [mi1]
   Genes: Glyma.18G217700 or Glyma.03G214500 or Glyma.05G134900 or Glyma.18G100900 or Glyma.08G011600 or Glyma.02G003300 or Glyma.19G081000 or Glyma.11G214800 or Glyma.15G006400 or Glyma.U040900 or Glyma.20G110900 or Glyma.02G166300 or Glyma.10G098500 or Glyma.10G128100 or Glyma.17G186100 or Glyma.18G146300 or Glyma.18G155600 or Glyma.10G068800 or Glyma.13G196500 or Glyma.06G030700 or Glyma.13G367000 or Glyma.13G241500 or Glyma.11G146100 or Glyma.11G235100 or Glyma.01G136800 or Glyma.01G228400 or Glyma.15G187800 or Glyma.08G090100 or Glyma.15G231900 or Glyma.13G068600 or Glyma.U041500 or Glyma.15G188000 or Glyma.14G093400 or Glyma.17G160400 or Glyma.04G030700 or Glyma.09G091000 or Glyma.07G130200 or Glyma.13G196600 or Glyma.09G271600 or Glyma.08G301000 or Glyma.05G139800 or Glyma.09G011900 or Glyma.13G127400 or Glyma.19G083500 or Glyma.18G262700 or Glyma.10G104100 or Glyma.04G050600 or Glyma.06G051400 or Glyma.12G090500 or Glyma.04G140400 or Glyma.01G172300 or Glyma.11G070900 or Glyma.10G093900 or Glyma.15G071900 or Glyma.10G005500 or Glyma.11G152400 or Glyma.13G193600 or Glyma.02G174400 or Glyma.U008600 or Glyma.20G108500 or Glyma.05G106100 or Glyma.08G104300 or Glyma.17G185800 or Glyma.09G129000 or Glyma.U041400 or Glyma.05G236100 or Glyma.05G094500 or Glyma.01G101600 or Glyma.14G103300 or Glyma.05G204300 or Glyma.05G147300 or Glyma.15G116500 or Glyma.01G136900 or Glyma.14G132200 or Glyma.11G011200 or Glyma.20G079400 or Glyma.18G155500 or Glyma.18G041700 or Glyma.11G182300 or Glyma.19G211200 or Glyma.15G187600 or Glyma.04G030800 or Glyma.10G277900 or Glyma.14G093300

2. NADH-DEHYDROG-A-RXN:NADH dehydrogenase (ubiquinone), EC 1.6.5.3
   5 H+ [m1] + NADH [m1] + UBIQUINONE [mc1] -> UBIQUINOL [mc1] + NAD [m1] + 4 H+ [c1]
   Genes: Glyma.18G217700 or Glyma.03G214500 or Glyma.05G134900 or Glyma.18G100900 or Glyma.08G011600 or Glyma.02G003300 or Glyma.19G081000 or Glyma.11G214800 or Glyma.15G006400 or Glyma.U040900 or Glyma.20G110900 or Glyma.02G166300 or Glyma.10G098500 or Glyma.10G128100 or Glyma.17G186100 or Glyma.18G146300 or Glyma.18G155600 or Glyma.10G068800 or Glyma.13G196500 or Glyma.06G030700 or Glyma.13G367000 or Glyma.13G241500 or Glyma.11G146100 or Glyma.11G235100 or Glyma.01G136800 or Glyma.01G228400 or Glyma.15G187800 or Glyma.08G090100 or Glyma.15G231900 or Glyma.13G068600 or Glyma.U041500 or Glyma.15G188000 or Glyma.14G093400 or Glyma.17G160400 or Glyma.04G030700 or Glyma.09G091000 or Glyma.07G130200 or Glyma.13G196600 or Glyma.09G271600 or Glyma.08G301000 or Glyma.05G139800 or Glyma.09G011900 or Glyma.13G127400 or Glyma.19G083500 or Glyma.18G262700 or Glyma.10G104100 or Glyma.04G050600 or Glyma.06G051400 or Glyma.12G090500 or Glyma.04G140400 or Glyma.01G172300 or Glyma.11G070900 or Glyma.10G093900 or Glyma.15G071900 or Glyma.10G005500 or Glyma.11G152400 or Glyma.13G193600 or Glyma.02G174400 or Glyma.U008600 or Glyma.20G108500 or Glyma.05G106100 or Glyma.08G104300 or Glyma.17G185800 or Glyma.09G129000 or Glyma.U041400 or Glyma.05G236100 or Glyma.05G094500 or Glyma.01G101600 or Glyma.14G103300 or Glyma.05G204300 or Glyma.05G147300 or Glyma.15G116500 or Glyma.01G136900 or Glyma.14G132200 or Glyma.11G011200 or Glyma.20G079400 or Glyma.18G155500 or Glyma.18G041700 or Glyma.11G182300 or Glyma.19G211200 or Glyma.15G187600 or Glyma.04G030800 or Glyma.10G277900 or Glyma.14G093300

3. RXN-7703:NIL, EC 3.1.3.-
   NADP + H2O + 0.3 H+ -> 0.7 Pi + NAD + 0.3 aPi  (c1)

4. NADH-KINASE-RXN:NIL, EC 2.7.1.86
   0.65 ATP + 0.35 aATP + NADH -> 0.5 aADP + NADPH + 0.5 ADP + 0.85 H+  (c1)
   Genes: Glyma.12G020100 or Glyma.11G093600 or Glyma.12G234000 or Glyma.13G264900